Gut microbiome atlas model msp_0213: Benzoate degradation
Organism: Flavonifractor plautii (metagenomic species pangenome msp_0213)
7 reactions.
The model file names no subsystems; reactions are grouped by the subsystem or pathway that their identifiers have in BiGG, VMH, KEGG or MetaCyc, so a group may be only a fragment of its pathway.

1. 2,3-Dihydroxybenzoate carboxy-lyase (rxn00592), EC 4.1.1.46
   H+ + 2,3-Dihydroxybenzoate -> CO2 + Catechol  (cytosol)

2. (S)-3-Hydroxybutanoyl-CoA:NADP+ oxidoreductase (rxn01452), EC 1.1.1.157
   NADPH + H+ + Acetoacetyl-CoA -> NADP + (S)-3-Hydroxybutyryl-CoA  (cytosol)

3. 2-hydroxymuconic semi-aldehyde (rxn01896), EC 3.7.1.9
   H2O + 2-Hydroxymuconic semialdehyde -> Formate + H+ + Oxopent-4-enoate  (cytosol)

4. 4-Carboxymuconolactone carboxy-lyase (rxn02483), EC 4.1.1.44
   H+ + 4-Carboxymuconolactone <-> CO2 + 3-oxoadipate-enol-lactone  (cytosol)

5. 4-Carboxymethylbut-3-en-4-olide enol-lactonohydrolase (rxn02144), EC 3.1.1.24
   H2O + 3-oxoadipate-enol-lactone -> H+ + 3-Oxoadipate  (cytosol)

6. rxn03864, EC 1.1.1.-
   NADH + H+ + 2-Oxocyclohexane-1-carbonyl-CoA -> NAD + 2-Hydroxycyclohexane-1-carboxyl-CoA  (cytosol)

7. dicarboxylate 3oxoacyl-coa thiolase (c7:0) (rxn03866), EC 2.3.1.-
   CoA + 3-Ketopimelyl-CoA -> Acetyl-CoA + Glutaryl-CoA  (cytosol)